# Biotin metabolism - Pseudomonas putida S16
KEGG pathway ppt00780
Organism: Pseudomonas putida S16 (Prokaryotes > Bacteria > other Gammaproteobacteria > Pseudomonas)
The steps and any description are KEGG's general ones. This genome's genes are matched to them by orthology.
Class: Metabolism > Metabolism of cofactors and vitamins

Biotin biosynthesis, pimeloyl-ACP/CoA => biotin (module M00123, complete in this genome):
Step 1: Pimeloyl-[acyl-carrier protein] => 8-Amino-7-oxononanoate. Pimeloyl-[acyl-carrier protein] + L-Alanine <=> 8-Amino-7-oxononanoate + Acyl-carrier protein + CO2 (R10124, EC 2.3.1.47). Catalysed by 8-amino-7-oxononanoate synthase: PPS_0359.
Step 2: New starting compound: Pimeloyl-CoA => 8-Amino-7-oxononanoate. Pimeloyl-CoA + L-Alanine <=> 8-Amino-7-oxononanoate + CoA + CO2 (R03210, EC 2.3.1.47). Catalysed by 8-amino-7-oxononanoate synthase: PPS_0359.
Step 3: 8-Amino-7-oxononanoate => 7,8-Diaminononanoate. S-Adenosyl-L-methionine + 8-Amino-7-oxononanoate <=> S-Adenosyl-4-methylthio-2-oxobutanoate + 7,8-Diaminononanoate (R03231, EC 2.6.1.62). Catalysed by adenosylmethionine---8-amino-7-oxononanoate aminotransferase: PPS_4828.
Step 4: 7,8-Diaminononanoate => Dethiobiotin. ATP + 7,8-Diaminononanoate + CO2 <=> ADP + Orthophosphate + Dethiobiotin (R03182, EC 6.3.3.3). Catalysed by dethiobiotin synthetase: PPS_0362.
Step 5: Dethiobiotin => Biotin. Dethiobiotin + Sulfur donor + 2 S-Adenosyl-L-methionine + 2 e- + 2 H+ <=> Biotin + 2 L-Methionine + 2 5'-Deoxyadenosine (R01078, EC 2.8.1.6). Catalysed by biotin synthase: PPS_0358.

Pimeloyl-ACP biosynthesis, BioC-BioH pathway, malonyl-ACP => pimeloyl-ACP (module M00572, partly present):
Step 1: Malonyl-[acyl-carrier protein] => Malonyl-[acp] methyl ester. S-Adenosyl-L-methionine + Malonyl-[acyl-carrier protein] <=> S-Adenosyl-L-homocysteine + Malonyl-[acp] methyl ester (R09543, EC 2.1.1.197). Catalysed by malonyl-CoA O-methyltransferase: PPS_0361.
Step 2: Malonyl-[acp] methyl ester => 3-Ketoglutaryl-[acp] methyl ester. Malonyl-[acp] methyl ester + Malonyl-[acyl-carrier protein] <=> 3-Ketoglutaryl-[acp] methyl ester + CO2 + Acyl-carrier protein (R10115, EC 2.3.1.179, 2.3.1.41). Catalysed by 3-oxoacyl-[acyl-carrier-protein] synthase I: PPS_3574; 3-oxoacyl-[acyl-carrier-protein] synthase II: PPS_1549.
Step 3: 3-Ketoglutaryl-[acp] methyl ester => 3-Hydroxyglutaryl-[acp] methyl ester. 3-Ketoglutaryl-[acp] methyl ester + NADPH + H+ <=> 3-Hydroxyglutaryl-[acp] methyl ester + NADP+ (R10116, EC 1.1.1.100). Catalysed by 3-oxoacyl-[acyl-carrier protein] reductase: PPS_0580, PPS_1490, PPS_1547, PPS_2072, PPS_3367, PPS_3387, PPS_3388.
Step 4: 3-Hydroxyglutaryl-[acp] methyl ester => Enoylglutaryl-[acp] methyl ester. 3-Hydroxyglutaryl-[acp] methyl ester <=> Enoylglutaryl-[acp] methyl ester + H2O (R10117, EC 4.2.1.59). Catalysed by 3-hydroxyacyl-[acyl-carrier-protein] dehydratase: PPS_1197.
Step 5: Enoylglutaryl-[acp] methyl ester => Glutaryl-[acp] methyl ester. Reaction R10118. No gene is listed for this step.
Step 6: Glutaryl-[acp] methyl ester => 3-Ketopimeloyl-[acp] methyl ester. Glutaryl-[acp] methyl ester + Malonyl-[acyl-carrier protein] <=> 3-Ketopimeloyl-[acp] methyl ester + CO2 + Acyl-carrier protein (R10119, EC 2.3.1.179, 2.3.1.41). Catalysed by 3-oxoacyl-[acyl-carrier-protein] synthase I: PPS_3574; 3-oxoacyl-[acyl-carrier-protein] synthase II: PPS_1549.
Step 7: 3-Ketopimeloyl-[acp] methyl ester => 3-Hydroxypimeloyl-[acp] methyl ester. 3-Ketopimeloyl-[acp] methyl ester + NADPH + H+ <=> 3-Hydroxypimeloyl-[acp] methyl ester + NADP+ (R10120, EC 1.1.1.100). Catalysed by 3-oxoacyl-[acyl-carrier protein] reductase: PPS_0580, PPS_1490, PPS_1547, PPS_2072, PPS_3367, PPS_3387, PPS_3388.
Step 8: 3-Hydroxypimeloyl-[acp] methyl ester => Enoylpimeloyl-[acp] methyl ester. 3-Hydroxypimeloyl-[acp] methyl ester <=> Enoylpimeloyl-[acp] methyl ester + H2O (R10121, EC 4.2.1.59). Catalysed by 3-hydroxyacyl-[acyl-carrier-protein] dehydratase: PPS_1197.
Step 9: Enoylpimeloyl-[acp] methyl ester => Pimeloyl-[acyl-carrier protein] methyl ester. Reaction R10122. No gene is listed for this step.
Step 10: Pimeloyl-[acyl-carrier protein] methyl ester => Pimeloyl-[acyl-carrier protein]. Pimeloyl-[acyl-carrier protein] methyl ester + H2O <=> Pimeloyl-[acyl-carrier protein] + Methanol (R09725, EC 3.1.1.85). Catalysed by pimeloyl-[acyl-carrier protein] methyl ester esterase: PPS_0360.

Further reactions:
  8-Amino-7-(carboxyamino)nonanoate => Dethiobiotin. 8-Amino-7-(carboxyamino)nonanoate + ATP <=> Dethiobiotin + ADP + Orthophosphate (R12934, EC 6.3.3.3). Catalysed by dethiobiotin synthetase: PPS_0362.
  Biotin => Biotinyl-5'-AMP. ATP + Biotin <=> Diphosphate + Biotinyl-5'-AMP (R01074, EC 6.3.4.15). Catalysed by BirA family transcriptional regulator, biotin operon repressor / biotin---[acetyl-CoA-carboxylase] ligase: PPS_0433.
  Biotinyl-5'-AMP => Holo-[carboxylase]. Biotinyl-5'-AMP + Apo-[carboxylase] <=> AMP + Holo-[carboxylase] (R05145, EC 6.3.4.15). Catalysed by BirA family transcriptional regulator, biotin operon repressor / biotin---[acetyl-CoA-carboxylase] ligase: PPS_0433.

Modules complete in this genome:
  Biotin biosynthesis, pimeloyl-ACP/CoA => biotin (M00123)
